Pathway: Steroid degradation - Saccharolobus solfataricus SARC-C
KEGG pathway ssof00984
Organism: Saccharolobus solfataricus SARC-C (Prokaryotes > Archaea > Thermoproteota > Saccharolobus)
Projected from a reference pathway through KEGG orthologs, so not all of it need apply to this organism.
Class: Metabolism > Xenobiotics biodegradation and metabolism

Reactions
  3-[(3aS,4S,5R,7aS)-5-Hydroxy-7a-methyl-1-oxooctahydro-1H-inden-4-yl]-3-oxopropanoyl-CoA => Acetyl-CoA + (3aS,4S,5R,7aS)-5-Hydroxy-7a-methyl-1-oxooctahydro-1H-indene-4-carboxyl-CoA. 3-[(3aS,4S,5R,7aS)-5-Hydroxy-7a-methyl-1-oxooctahydro-1H-inden-4-yl]-3-oxopropanoyl-CoA + CoA <=> (3aS,4S,5R,7aS)-5-Hydroxy-7a-methyl-1-oxooctahydro-1H-indene-4-carboxyl-CoA + Acetyl-CoA (R13479, EC 2.3.1.16). Catalysed by acetyl-CoA acyltransferase: SULC_0299.
  9-Carboxy-6-methyl-3,7-dioxononanoyl-CoA => Acetyl-CoA + 7-Carboxy-4-methyl-5-oxoheptanoyl-CoA. 9-Carboxy-6-methyl-3,7-dioxononanoyl-CoA + CoA <=> 7-Carboxy-4-methyl-5-oxoheptanoyl-CoA + Acetyl-CoA (R13483, EC 2.3.1.16). Catalysed by acetyl-CoA acyltransferase: SULC_0299.
  3,24-Dioxocholest-4-en-26-oyl-CoA => Propanoyl-CoA + 3-Oxochol-4-en-24-oyl-CoA. 3,24-Dioxocholest-4-en-26-oyl-CoA + CoA <=> 3-Oxochol-4-en-24-oyl-CoA + Propanoyl-CoA (R13467, EC 2.3.1.16). Catalysed by acetyl-CoA acyltransferase: SULC_0299.
  3,22-Dioxochol-4-en-24-oyl-CoA => Acetyl-CoA + 3-Oxopregnene-20-carboxyl-CoA. 3,22-Dioxochol-4-en-24-oyl-CoA + CoA <=> 3-Oxopregnene-20-carboxyl-CoA + Acetyl-CoA (R13471, EC 2.3.1.16). Catalysed by acetyl-CoA acyltransferase: SULC_0299.
